One subsystem of M2_S150.asm1 (Gibbons-Lab/2023_cdiff_venturelli), a genome-scale metabolic model of an organism or community that the file does not name: 11 reactions and 15 genes.
The model file names no subsystems; reactions are grouped by the subsystem or pathway that their identifiers have in BiGG, VMH, KEGG or MetaCyc, so a group may be only a fragment of its pathway.

1. Alanyl aminopeptidase (cys-gly), EC 3.4.11.1, 3.4.11.2, 3.4.11.23, 3.4.13.-, 3.4.13.18
   Cys Gly + H2O -> L-Cysteine + Glycine  (cytosol)
   Genes: M2_S150_k141_100_104 or M2_S150_k141_114_234 or M2_S150_k141_71_249 or (M2_S150_k141_121_134 and M2_S150_k141_132_16)

2. Cysteine Desulfhydrase, EC 4.4.1.1, 4.4.1.28, 4.4.1.8
   L-Cysteine + H2O -> Hydrogen sulfide + Ammonium + Pyruvate  (cytosol)
   Genes: M2_S150_k141_109_111 or M2_S150_k141_114_235 or M2_S150_k141_114_24 or M2_S150_k141_16_177 or M2_S150_k141_83_55

3. Cysteine synthase, EC 2.5.1.47, 2.5.1.65
   O-Acetyl-L-serine + Hydrogen sulfide -> Acetate + L-Cysteine + H+  (cytosol)
   Genes: M2_S150_k141_121_137 or M2_S150_k141_121_63

4. Cysteine transaminase, EC 2.6.1.1, 2.6.1.3
   2-Oxoglutarate + L-Cysteine -> L-Glutamate + Mercaptopyruvate  (cytosol)

5. 3-mercaptopyruvate sulfurtransferase, EC 2.8.1.2
   Hydrogen cyanide + Mercaptopyruvate -> H+ + Pyruvate + Thiocyanate  (cytosol)
   Genes: M2_S150_k141_121_263

6. Cysteine synthase, EC 2.5.1.47, 2.5.1.65
   O-Acetyl-L-serine + Hydrogen sulfide -> Acetate + L-Cysteine + H+  (cytosol)
   Genes: M2_S150_k141_121_63

7. Serine O-acetyltransferase, EC 2.3.1.30
   Acetyl-CoA + L-Serine <-> O-Acetyl-L-serine + CoA  (cytosol)
   Genes: M2_S150_k141_121_136

8. Cysteine synthase  Thiosulfate, EC 2.5.1.47, 2.5.1.49, 4.2.99.8
   O-Acetyl-L-serine + Reduced thioredoxin + Thiosulfate -> Acetate + L-Cysteine + H+ + Sulfite + Oxidized thioredoxin  (cytosol)
   Genes: M2_S150_k141_121_63

9. Sulfite reductase (NADPH2), EC 1.8.1.2
   5 H+ + 3 NADPH + Sulfite -> 3 H2O + Hydrogen sulfide + 3 NADP+  (cytosol)
   Genes: M2_S150_k141_92_84

10. O-acetyl-L-serine sulfhydrylase, EC 2.5.1.47
   O-Acetyl-L-serine + Thiosulfate -> Acetate + S-Sulfo-L-cysteine  (cytosol)
   Genes: M2_S150_k141_121_63

11. S-sulfo-L-cysteine sulfite lyase
   2 Reduced glutathione + S-Sulfo-L-cysteine -> L-Cysteine + Oxidized glutathione + H+ + Sulfite  (cytosol)

Subsystem: Cysteine Metabolism